glucose and glucose-1-phosphate degradation in an organism or community that the file does not name
Subsystem of SRR22360819_bin.4 (ParkinsonLab/Chicken_microbiome), a genome-scale metabolic model of an organism or community that the file does not name. It holds 5 reactions and 1 gene.

1. alpha-D-Glucose 1-phosphate 1,6-phosphomutase, EC 5.4.2.2, 2.7.5.1
   Glucose-1-phosphate ⇌ D-glucose-6-phosphate  (cytosol)
   Genes: k141_173562_12113_13705
   KEGG R08639; MetaNetX MNXR102548

2. D-Ribose 1,5-phosphomutase, EC 5.4.2.2, 2.7.5.1
   Ribose 1-phosphate ⇌ ribose-5-phosphate  (cytosol)
   Genes: k141_173562_12113_13705
   MetaNetX MNXR106810

3. alpha-D-Hexose 1-phosphate 1,6-phosphomutase, EC 5.4.2.2, 2.7.5.1
   alpha-D-Hexose 1-phosphate ⇌ alpha-D-Hexose 6-phosphate  (cytosol)
   Genes: k141_173562_12113_13705
   KEGG R03319; MetaNetX MNXR108091

4. alpha-D-glucose 1,6-phosphomutase, EC 5.4.2.2, 2.7.5.1
   Glucose-1-phosphate ⇌ beta-D-Glucose 6-phosphate  (cytosol)
   Genes: k141_173562_12113_13705

5. D-Ribose 1,5-phosphomutase, EC 5.4.2.2, 2.7.5.1
   Ribose 1-phosphate ⇌ alpha-D-Ribose 5-phosphate  (cytosol)
   Genes: k141_173562_12113_13705